One subsystem of Path2Models BMID000000141400, a genome-scale metabolic model of Lawsonia intracellularis (strain PHE/MN1-00): 18 reactions and 25 genes.
The model assigns no subsystems; reactions are grouped by the KEGG pathway of their KEGG reaction, so a group may be only a fragment of its pathway. Arrows are two-way because the pipeline did not curate directions.

- D-fructofuranose 1,6-bisphosphate(4-) ⇌ D-glyceraldehyde 3-phosphate + glycerone phosphate in the intracellular. D-fructose-1,6-bisphosphate D-glyceraldehyde-3-phosphate-lyase (glycerone-phosphate-forming) (EC 4.1.2.13), encoded by LI0763 or MetaCyc_GH6E_790_MONOMER. KEGG R01068, R01070.
- H(+) + NADH(2-) + 3-phosphonato-D-glyceroyl phosphate(4-) ⇌ D-glyceraldehyde 3-phosphate + NAD(+) + phosphate in the intracellular. D-glyceraldehyde-3-phosphate:NAD+ oxidoreductase (phosphorylating) (EC 1.2.1.12, 1.2.1.13, 1.2.1.59), encoded by LI0764 or LI1119. KEGG R01061.
- glycerone phosphate ⇌ D-glyceraldehyde 3-phosphate in the intracellular. D-glyceraldehyde-3-phosphate aldose-ketose-isomerase (EC 5.3.1.1), encoded by LI1132 or MetaCyc_GH6E_1177_MONOMER. KEGG R01015.
- sedoheptulose 7-phosphate(2-) + D-glyceraldehyde 3-phosphate ⇌ D-xylulose 5-phosphate(2-) + D-ribose 5-phosphate in the intracellular. Sedoheptulose-7-phosphate:D-glyceraldehyde-3-phosphate glycolaldehyde transferase (EC 2.2.1.1), encoded by LI0219 or MetaCyc_GH6E_228_MONOMER. KEGG R01641.
- D-ribulose 5-phosphate(2-) ⇌ D-ribose 5-phosphate in the intracellular. D-ribose-5-phosphate aldose-ketose-isomerase (EC 5.3.1.20, 5.3.1.6), encoded by LI0609 or MetaCyc_GH6E_631_MONOMER. KEGG R01056.
- D-xylulose 5-phosphate(2-) ⇌ D-ribulose 5-phosphate(2-) in the intracellular. D-Ribulose-5-phosphate 3-epimerase (EC 5.1.3.1), encoded by LI0218 or MetaCyc_GH6E_227_MONOMER. KEGG R01529.
- D-xylulose 5-phosphate(2-) + D-erythrose 4-phosphate(2-) ⇌ D-glyceraldehyde 3-phosphate + beta-D-fructofuranose 6-phosphate(2-) in the intracellular. D-Fructose 6-phosphate:D-glyceraldehyde-3-phosphate glycolaldehyde transferase (EC 2.2.1.1), encoded by LI0219 or MetaCyc_GH6E_228_MONOMER. KEGG R01067, R01830.
- H(+) + 3-phosphonato-D-glyceroyl phosphate(4-) + NADPH ⇌ NADP(+) + D-glyceraldehyde 3-phosphate + phosphate in the intracellular. D-glyceraldehyde-3-phosphate:NADP+ oxidoreductase (phosphorylating) (EC 1.2.1.13, 1.2.1.59), encoded by LI0764 or LI1119 or MetaCyc_GH6E_791_MONOMER or MetaCyc_GH6E_1162_MONOMER. KEGG R01063.
- CO(2) + pyruvate + NADPH ⇌ NADP(+) + (S)-malate in the intracellular. (S)-Malate:NADP+ oxidoreductase(oxaloacetate-decarboxylating) (EC 1.1.1.38, 1.1.1.39, 1.1.1.40, 4.1.1.3), encoded by LI0351 or MetaCyc_GH6E_361_MONOMER. KEGG R00216.
- NAD(+) + (S)-malate ⇌ NADH(2-) + CO(2) + pyruvate in the intracellular. (S)-malate:NAD+ oxidoreductase (decarboxylating) (EC 1.1.1.38, 1.1.1.39, 1.1.1.40, 4.1.1.3), encoded by LI0351 or MetaCyc_GH6E_361_MONOMER. KEGG R00214.
- CO(2) + ADP + phosphoenolpyruvate ⇌ ATP + oxaloacetate in the intracellular. ATP:oxaloacetate carboxy-lyase (transphosphorylating;phosphoenolpyruvate-forming) (EC 4.1.1.49), no gene assigned. KEGG R00341.
- oxaloacetate + L-glutamate ⇌ 2-oxoglutarate + L-aspartate(1-) in the intracellular. L-Aspartate:2-oxoglutarate aminotransferase (EC 2.6.1.1), encoded by MetaCyc_GH6E_449_MONOMER. KEGG R00355.
- H(+) + oxaloacetate + NADPH ⇌ NADP(+) + (S)-malate in the intracellular. (S)-malate:NADP+ oxidoreductase (EC 1.1.1.299, 1.1.1.82), encoded by MetaCyc_GH6E_361_MONOMER. KEGG R00343.
- H(+) + NADH(2-) + oxaloacetate ⇌ NAD(+) + (S)-malate in the intracellular. (S)-malate:NAD+ oxidoreductase (EC 1.1.1.299, 1.1.1.37, 1.1.1.38), no gene assigned. KEGG R00342.
- pyruvate + ATP + phosphate ⇌ H(+) + diphosphate(3-) + AMP + phosphoenolpyruvate in the intracellular. ATP:pyruvate,phosphate phosphotransferase (EC 2.7.9.1), encoded by MetaCyc_GH6E_26_MONOMER. KEGG R00206.
- H2O + D-fructofuranose 1,6-bisphosphate(4-) ⇌ beta-D-fructofuranose 6-phosphate(2-) + phosphate in the intracellular. D-Fructose-1,6-bisphosphate 1-phosphohydrolase (EC 3.1.3.11), encoded by LI0228 or LI0369 or LI0052 or MetaCyc_GH6E_237_MONOMER or MetaCyc_GH6E_379_MONOMER. KEGG R00762, R04780.
- D-erythrose 4-phosphate(2-) + glycerone phosphate ⇌ sedoheptulose 1,7-bisphosphate(4-) in the intracellular. Sedoheptulose 1,7-bisphosphate D-glyceraldehyde-3-phosphate-lyase (EC 4.1.2.-, 4.1.2.13), encoded by LI0763. KEGG R01829.
- 3-phosphonato-D-glyceroyl phosphate(4-) + ADP ⇌ 3-phospho-D-glycerate + ATP in the intracellular. ATP:3-phospho-D-glycerate 1-phosphotransferase (EC 2.7.2.3), encoded by LI0464 or MetaCyc_GH6E_479_MONOMER. KEGG R01512.

Genes: LI0763, MetaCyc_GH6E_790_MONOMER, LI0764, LI1119, LI1132, MetaCyc_GH6E_1177_MONOMER, LI0228, LI0369, LI0052, MetaCyc_GH6E_237_MONOMER, MetaCyc_GH6E_379_MONOMER, LI0464, MetaCyc_GH6E_479_MONOMER, LI0219, MetaCyc_GH6E_228_MONOMER, LI0609, MetaCyc_GH6E_631_MONOMER, LI0218, MetaCyc_GH6E_227_MONOMER, LI0351, MetaCyc_GH6E_361_MONOMER, MetaCyc_GH6E_791_MONOMER, MetaCyc_GH6E_1162_MONOMER, MetaCyc_GH6E_26_MONOMER, MetaCyc_GH6E_449_MONOMER

Subsystem: Carbon fixation in photosynthetic organisms